Cardiolipin Biosynthesis CL(i-12:0/a-25:0/i-12:0/i-20:0) (SMP0050859, PW051767)

Organism: Homo sapiens
Category: Disease

Steps
1. NADH + Dihydroxyacetone phosphate + Hydrogen Ion => NAD + Glycerol 3-phosphate; catalyst: Glycerol-3-phosphate dehydrogenase [NAD(+)], cytoplasmic (GPD1)
2. Isododecanoyl-CoA + Glycerol 3-phosphate => Coenzyme A + LPA(i-12:0/0:0); catalyst: Glycerol-3-phosphate acyltransferase 1, mitochondrial (GPAM)
3. LPA(i-12:0/0:0) + Anteisopentacosanoyl-CoA => Coenzyme A + PA(i-12:0/a-25:0); catalyst: 1-acyl-sn-glycerol-3-phosphate acyltransferase epsilon (AGPAT5)
4. PA(i-12:0/a-25:0) + Cytidine triphosphate => CDP-DG(i-12:0/a-25:0) + Pyrophosphate; catalyst: Phosphatidate cytidylyltransferase 2 (CDS2); EC 2.7.7.41
5. CDP-DG(i-12:0/a-25:0) + Glycerol 3-phosphate => Cytidine monophosphate + PGP(i-12:0/a-25:0); catalyst: CDP-diacylglycerol--glycerol-3-phosphate 3-phosphatidyltransferase, mitochondrial (PGS1); EC 2.7.8.5
6. Water + PGP(i-12:0/a-25:0) => PG(i-12:0/a-25:0) + Phosphate; catalyst: Phosphatidylglycerophosphatase and protein-tyrosine phosphatase 1 (PTPMT1)
7. PG(i-12:0/a-25:0) + CDP-DG(i-12:0/i-20:0) => Cytidine monophosphate + CL(i-12:0/a-25:0/i-12:0/i-20:0); catalyst: Cardiolipin synthase (CRLS1)

Linked pathways
Glycolysis via Dihydroxyacetone phosphate

Proteins
Phosphatidate cytidylyltransferase 2 (CDS2, O95674); Cardiolipin synthase (CRLS1, Q9UJA2); CDP-diacylglycerol--glycerol-3-phosphate 3-phosphatidyltransferase, mitochondrial (PGS1, Q32NB8); Glycerol-3-phosphate acyltransferase 1, mitochondrial (GPAM, Q9HCL2); Glycerol-3-phosphate dehydrogenase [NAD(+)], cytoplasmic (GPD1, P21695); Phosphatidylglycerophosphatase and protein-tyrosine phosphatase 1 (PTPMT1, Q8WUK0); 1-acyl-sn-glycerol-3-phosphate acyltransferase epsilon (AGPAT5, Q9NUQ2)

Metabolites
Anteisopentacosanoyl-CoA; CDP-DG(i-12:0/a-25:0); CDP-DG(i-12:0/i-20:0); CL(i-12:0/a-25:0/i-12:0/i-20:0); Coenzyme A; Cytidine monophosphate; Cytidine triphosphate; Dihydroxyacetone phosphate; Glycerol 3-phosphate; Hydrogen Ion; Isododecanoyl-CoA; LPA(i-12:0/0:0); NAD; NADH; PA(i-12:0/a-25:0); PG(i-12:0/a-25:0); PGP(i-12:0/a-25:0); Phosphate; Pyrophosphate; Water

Summary
Cardiolipin (CL) is an important component of the inner mitochondrial membrane where it constitutes about 20% of the total lipid composition. It is essential for the optimal function of numerous enzymes that are involved in mitochondrial energy metabolism. (Wikipedia) Cardiolipin biosynthesis occurs mainly in the mitochondria, but there also exists an alternative synthesis route for CDP-diacylglycerol that takes place in the endoplasmic reticulum. This second route may supplement this pathway. All membrane-localized enzymes are coloured dark green in the image. First, dihydroxyacetone phosphate (or glycerone phosphate) from glycolysis is used by the cytosolic enzyme glycerol-3-phosphate dehydrogenase [NAD(+)] to synthesize sn-glycerol 3-phosphate. Second, the mitochondrial outer membrane enzyme glycerol-3-phosphate acyltransferase esterifies an acyl-group to the sn-1 position of sn-glycerol 3-phosphate to form 1-acyl-sn-glycerol 3-phosphate (lysophosphatidic acid or LPA). Third, the enzyme 1-acyl-sn-glycerol-3-phosphate acyltransferase converts LPA into phosphatidic acid (PA or 1,2-diacyl-sn-glycerol 3-phosphate) by esterifying an acyl-group to the sn-2 position of the glycerol backbone. PA is then transferred to the inner mitochondrial membrane to continue cardiolipin synthesis. Fourth, magnesium-dependent phosphatidate cytidylyltransferase catalyzes the conversion of PA into CDP-diacylglycerol. Fifth, CDP-diacylglycerol--glycerol-3-phosphate 3-phosphatidyltransferase synthesizes phosphatidylglycerophosphate (PGP). Sixth, phosphatidylglycerophosphatase and protein-tyrosine phosphatase dephosphorylates PGP to form phosphatidylglycerol (PG). Last, cardiolipin synthase catalyzes the synthesis of cardiolipin by transferring a phosphatidyl group from a second CDP-diacylglycerol to PG. It requires a divalent metal cation cofactor. Newly synthesized cardiolipins undergo remodeling, a process carried out by the enzyme tafazzin. A mutated tafazzin gene disrupts this post-synthetic remodeling and causes Barth syndrome (BTHS), an X-linked human disease (PMID: 16973164). BTHS patients seem to lack acyl specificity and consequently, many potential cardiolipin species can exist (PMID: 16226238).

References
PMID 16678169, PMID 21173190, PMID 22409430, PMID 18238778, PMID 16460752, PMID 24549054, PMID 7772607, PMID 14702039, PMID 17974005